One carbon pool by folate in Allomeiothermus silvanus
Subsystem of 52022.0 (lanl/friendlyNets), a genome-scale metabolic model of Allomeiothermus silvanus. It holds 7 reactions and 5 genes.
The model file names no subsystems; reactions are grouped by the subsystem or pathway that their identifiers have in BiGG, VMH, KEGG or MetaCyc, so a group may be only a fragment of its pathway.

reaction | equation | compartment | EC | gene rule | PMID
rxn00910_c0: 5-methyltetrahydrofolate:NADP+ oxidoreductase | 5-Methyltetrahydrofolate + NADP <=> 5-10-Methylenetetrahydrofolate + NADPH + H+ | cytosol | 1.5.1.20 | MBI5813974.1 | -
rxn00907_c0: 5,10-methylenetetrahydrofolate:NADP+ oxidoreductase | NADP + 5-10-Methylenetetrahydrofolate => NADPH + 5-10-Methenyltetrahydrofolate | cytosol | 1.5.1.5 | - | -
rxn03005_c0: rxn03005 | N-Formyl-GAR + 2 H+ + Tetrahydrofolate <=> GAR + H2O + 5-10-Methenyltetrahydrofolate | cytosol | 2.1.2.2 | MBI5813413.1 | -
rxn01652_c0: S-Aminomethyldihydrolipoylprotein:(6S)-tetrahydrofolate aminomethyltransferase (ammonia-forming) | H2O + 5-10-Methenyltetrahydrofolate <=> H+ + 5-Formyltetrahydrofolate | cytosol | 2.1.2.10 | MBI5812298.1 | -
rxn01653_c0: 5-Formyltetrahydrofolate cyclo-ligase (ADP-forming) | 5-Formyltetrahydrofolate + ATP => 5-10-Methenyltetrahydrofolate + ADP + Phosphate | cytosol | 6.3.3.2 | MBI5812942.1 | -
rxn00686_c0: 5,6,7,8-Tetrahydrofolate:NADP+ oxidoreductase | NADP + Tetrahydrofolate <=> NADPH + H+ + Dihydrofolate | cytosol | 1.5.1.3 | MBI5812651.1 | -
rxn01602_c0: Dihydrofolate:NADP+ oxidoreductase | Dihydrofolate + NADP <=> Folate + NADPH + H+ | cytosol | 1.5.1.3 | MBI5812651.1 | -

Genes: MBI5813974.1, MBI5812942.1, MBI5813413.1, MBI5812298.1, MBI5812651.1